Phospholipid Biosynthesis CL(15:0/15:0/16:1(9Z)/26:0) (PW760690)

Organism: Escherichia coli
Category: Metabolic

Summary:
Phospholipids are membrane components in E. coli. The major phospholipids of E. coli are phosphatidylethanolamine, phosphatidylglycerol and cardiolipin. All phospholipids contain sn-glycerol-3-phosphate esterified with fatty acids at the sn-1 and sn-2 positions. The reaction starts from a glycerone phosphate (dihydroxyacetone phosphate) produced in glycolysis. The glycerone phosphate is transformed to a sn-glycerol 3-phosphate (glycerol 3 phosphate) by NADPH driven glycerol-3-phosphate dehydrogenase. Sn-glycerol 3-phosphate is transformed to a 1-acyl-sn-glycerol 3-phosphate(1-oleyl-2-lyso-phosphatidate , 1-palmitoylglycerol 3-phosphate , 1-stearoyl-sn-glycerol 3-phosphate). This can be achieve by a sn-glycerol-3-phosphate 1-0-acyltransferase that interacts either with a long-chain acyl-CoA or with an acyl-[acp]. The 1-acyl-sn-glycerol 3-phosphate is transformed into a 1,2-diacyl-sn-glycerol 3-phosphate through a 1-acylglycerol-3-phosphate O-acyltransferase. This compound is then converted into a CPD-diacylglycerol through a CTP (phosphatidate cytididyltransferase. CPD-diacylglycerol can be transformed either to a L-1-phosphatidylserine or a L-1-phosphatidylglycerol-phosphate through a phosphatidylserine synthase or a phosphatidylglycerophosphate synthase respectively. The L-1-phosphatidylserine transforms into L-1-phosphatidylethanolamine through a phosphatidylserine decarboxylase, o the other hand L-1-phosphatidylglycerol-phosphate gets transformed into a L-1-phosphatidyl-glycerol through a phosphatidylglycerophosphatase. These 2 products combines produce a cardiolipin and a ethanolamine. The L-1 phosphatidyl-glycerol can also interact with cardiolipin synthase resulting in a glycerol and a cardiolipin.

Proteins:
Glycerol-3-phosphate dehydrogenase [NAD(P)+] (gpsA, P0A6S7); Glycerol-3-phosphate acyltransferase (plsB, P0A7A7); 1-acyl-sn-glycerol-3-phosphate acyltransferase (plsC, P26647); Phosphatidate cytidylyltransferase (cdsA, P0ABG1); CDP-diacylglycerol--serine O-phosphatidyltransferase (pssA, P23830); Phosphatidylserine decarboxylase proenzyme (psd, P0A8K1); CDP-diacylglycerol--glycerol-3-phosphate 3-phosphatidyltransferase (pgsA, P0ABF8); Phosphatidylglycerophosphatase B (pgpB, P0A924); Phosphatidylglycerophosphatase A (pgpA, P18200); Cardiolipin synthase C (clsC, P75919)

Metabolites:
Carbon dioxide; CDP-DG(15:0/15:0); Coenzyme A; Cytidine monophosphate; Cytidine triphosphate; DG(15:0/15:0/0:0); Dihydroxyacetone phosphate; Ethanolamine; Glycerol 3-phosphate; Hydrogen Ion; L-Serine; LysoPA(15:0/0:0); NADP; NADPH; PE(15:0/15:0); Pentadecanoyl-CoA; PG(15:0/15:0); PGP(15:0/15:0); Phosphate; PS(15:0/15:0); Pyrophosphate; Water

Reactions among these elements:
1. DG(15:0/15:0/0:0) + Hydrogen Ion + Cytidine triphosphate => CDP-DG(15:0/15:0) + Pyrophosphate; catalysed by CDP-diglyceride synthetase (cdsA)
2. CDP-DG(15:0/15:0) + L-Serine => Cytidine monophosphate + Hydrogen Ion + PS(15:0/15:0); catalysed by phosphatidylserine synthase (pssA)
3. PS(15:0/15:0) + Hydrogen Ion => Carbon dioxide + PE(15:0/15:0); catalysed by phosphatidylserine decarboxylase (psd)
4. Dihydroxyacetone phosphate + Hydrogen Ion + NADPH => NADP + Glycerol 3-phosphate; catalysed by glycerol-3-phosphate dehydrogenase (aerobic) (gpsA)
5. CDP-DG(15:0/15:0) + Glycerol 3-phosphate => PGP(15:0/15:0) + Hydrogen Ion + Cytidine monophosphate; catalysed by CDP-diacylglycerol--glycerol-3-phosphate 3-phosphatidyltransferase, phosphatidylglycerophosphate synthase (pgsA)
6. PGP(15:0/15:0) + Water => PG(15:0/15:0) + Phosphate; catalysed by phosphatidylglycerophosphatase  (pgpB, pgpA)
7. Pentadecanoyl-CoA + Glycerol 3-phosphate => Coenzyme A + LysoPA(15:0/0:0); catalysed by Glycerol-3-phosphate acyltransferase, glycerol-3-phosphate acyltransferase (plsB)

References:
PMID 26443744